One subsystem of Published model iJN746, a genome-scale metabolic model of Pseudomonas putida KT2440: 23 reactions and 27 genes.
The model file names no subsystems; reactions are grouped by the subsystem or pathway that their identifiers have in BiGG, VMH, KEGG or MetaCyc, so a group may be only a fragment of its pathway.

1. feruloyl coenzyme A synthetase (AMP-forming), EC 6.2.1.12
   trans-4-Hydroxycinnamate + ATP + CoA -> 4-Coumaroyl-CoA + AMP + Diphosphate  (cytosol)
   Genes: PP_3356

2. Enoyl-CoA hydratase/aldolase
   4-Coumaroyl-CoA + H2O -> 4-Hydroxybenzaldehyde + Acetyl-CoA  (cytosol)
   Genes: PP_3358

3. 4-hydroxybenzoate,NADPH:oxygen oxidoreductase (3-hydroxylating), EC 1.14.13.2, 1.14.13.33
   4-Hydroxybenzoate + H+ + NADPH + O2 -> 3,4-Dihydroxybenzoate + H2O + NADP+  (cytosol)
   Genes: PP_3537

4. protocatechuate 3,4-dioxygenase, EC 1.13.11.3
   3,4-Dihydroxybenzoate + O2 -> cis,cis-Butadiene-1,2,4-tricarboxylate + 2 H+  (cytosol)
   Genes: PP_4655 and PP_4656

5. 3-carboxy-cis,cis-muconate cycloisomerase, EC 5.5.1.2
   cis,cis-Butadiene-1,2,4-tricarboxylate + H+ -> 4-Carboxymuconolactone  (cytosol)
   Genes: PP_1379

6. 4-carboxymuconolactone decarboxylase, EC 4.1.1.44
   4-Carboxymuconolactone + H+ -> 5-Oxo-4,5-dihydrofuran-2-acetate + CO2  (cytosol)
   Genes: PP_1381

7. mucolactone isomerase, EC 5.3.3.4
   mucolactone <-> 5-Oxo-4,5-dihydrofuran-2-acetate  (cytosol)
   Genes: PP_3714

8. 3-oxoadipate enol-lactone hydrolase, EC 3.1.1.24
   5-Oxo-4,5-dihydrofuran-2-acetate + H2O -> 3-Oxoadipate + H+  (cytosol)
   Genes: PP_1380

9. 3-oxoadipate CoA-transferase, EC 2.8.3.6
   3-Oxoadipate + Succinyl-CoA -> 3-Oxoadipyl-CoA + Succinate  (cytosol)
   Genes: PP_3951 and PP_3952

10. benzoate 1,2-dioxygenase, EC 1.14.12.10
   Benzoate + H+ + NADH + O2 -> cis-1,2-Dihydroxycyclohexa-3,5-diene-1-carboxylate + NAD+  (cytosol)
   Genes: (pWW0_102 and pWW0_101 and pWW0_100) or (PP_3162 and PP_3161 and PP_3163)

11. 1,2-dihydrodihydroxybenzoate dehydrogenase, EC 1.3.1.25
   cis-1,2-Dihydroxycyclohexa-3,5-diene-1-carboxylate + NAD+ -> Catechol + CO2 + NADH  (cytosol)
   Genes: PP_3164 or pWW0_099

12. catechol 1,2-dioxygenase;, EC 1.13.11.1
   Catechol + O2 -> cis,cis-Muconate + 2 H+  (cytosol)
   Genes: PP_3166 or PP_3713

13. muconate cycloisomerase, EC 5.5.1.1
   cis,cis-Muconate + H+ <-> mucolactone  (cytosol)
   Genes: PP_3715

14. feruloyl coenzyme A synthetase (AMP forming), EC 6.2.1.12
   3,4-Dihydroxy-trans-cinnamate + ATP + CoA -> AMP + Caffeoyl-CoA + Diphosphate  (cytosol)
   Genes: PP_3356

15. Enoyl-CoA hydratase/aldolase
   Caffeoyl-CoA + H2O -> 3,4-dihydroxybenzaldehyde + Acetyl-CoA  (cytosol)
   Genes: PP_3358

16. Vanillin: NAD oxidoreductase (34dhbald)
   3,4-dihydroxybenzaldehyde + H2O + NAD+ -> 3,4-Dihydroxybenzoate + 2 H+ + NADH  (cytosol)
   Genes: PP_3357

17. coniferyl-alcohol dehydrogenase
   Coniferol + NAD+ -> Coniferyl aldehyde + H+ + NADH  (cytosol)

18. coniferyl aldehyde dehydrogenase, EC 1.2.1.68
   Coniferyl aldehyde + H2O + NAD+ -> Ferulate + 2 H+ + NADH  (cytosol)
   Genes: PP_5120

19. feruloyl coenzyme A synthetase (AMP forming), EC 6.2.1.12, 6.2.1.34
   ATP + CoA + Ferulate -> AMP + Feruloyl-CoA + Diphosphate  (cytosol)
   Genes: PP_3356

20. enoyl-coa hydratase/aldolase, EC 4.1.2.41
   Feruloyl-CoA + H2O -> Acetyl-CoA + Vanillin  (cytosol)
   Genes: PP_3358

21. Vanillin:NAD oxidoreductase, EC 1.2.1.67
   H2O + NAD+ + Vanillin -> 2 H+ + NADH + Vanillate  (cytosol)
   Genes: PP_3357

22. vanillate:oxygen oxidoreductase (demethylating), EC 1.14.13.82
   H+ + NADH + O2 + Vanillate -> 3,4-Dihydroxybenzoate + Formaldehyde + H2O + NAD+  (cytosol)
   Genes: PP_3737 and PP_3736

23. dehydroshikimate dehydratase, EC 4.2.1.118
   3-Dehydroshikimate -> 3,4-Dihydroxybenzoate + H2O  (cytosol)
   Genes: PP_2554

Subsystem: Aromatic Compounds Degradation, B Ketoadipate pathway